Pathway: Carbon metabolism - Bacillus velezensis UCMB5036
KEGG pathway baml01200
Organism: Bacillus velezensis UCMB5036 (Prokaryotes > Bacteria > Bacilli > Bacillus)
Derived from the reference map by orthology, which does not show that the pathway is active here.
Class: Pathway map

Carbon metabolism is the most basic aspect of life. This map presents an overall view of central carbon metabolism, where the number of carbons is shown for each compound denoted by a circle, excluding a cofactor (CoA, CoM, THF, or THMPT) that is replaced by an asterisk. The map contains carbon utilization pathways of glycolysis (map00010), pentose phosphate pathway (map00030), and citrate cycle (map00020), and six known carbon fixation pathways (map00710 and map00720) as well as some pathways of methane metabolism (map00680). The six carbon fixation pathways are: (1) reductive pentose phosphate cycle (Calvin cycle) in plants and cyanobacteria that perform oxygenic photosynthesis, (2) reductive citrate cycle in photosynthetic green sulfur bacteria and some chemolithoautotrophs, (3) 3-hydroxypropionate bi-cycle in photosynthetic green nonsulfur bacteria, two variants of 4-hydroxybutyrate pathways in Crenarchaeota called (4) hydroxypropionate-hydroxybutyrate cycle and (5) dicarboxylate-hydroxybutyrate cycle, and (6) reductive acetyl-CoA pathway in methanogenic bacteria.

## Pentose phosphate pathway (Pentose phosphate cycle) (module M00004, complete in this genome)
1. beta-D-Glucose 6-phosphate => D-Glucono-1,5-lactone 6-phosphate. beta-D-Glucose 6-phosphate + NADP+ <=> D-Glucono-1,5-lactone 6-phosphate + NADPH + H+ (R02736, EC 1.1.1.363, 1.1.1.49). Catalysed by glucose-6-phosphate 1-dehydrogenase: zwf (BAM5036_2139). Alternatively: beta-D-Glucose 6-phosphate + NAD+ <=> D-Glucono-1,5-lactone 6-phosphate + NADH + H+ (R10907, EC 1.1.1.363). Catalysed by glucose-6-phosphate 1-dehydrogenase: zwf.
2. D-Glucono-1,5-lactone 6-phosphate => 6-Phospho-D-gluconate. D-Glucono-1,5-lactone 6-phosphate + H2O <=> 6-Phospho-D-gluconate (R02035, EC 3.1.1.31). Catalysed by 6-phosphogluconolactonase: ykgB (BAM5036_1220).
3. 6-Phospho-D-gluconate => D-Ribulose 5-phosphate. 6-Phospho-D-gluconate + NADP+ <=> D-Ribulose 5-phosphate + CO2 + NADPH + H+ (R01528, EC 1.1.1.44). Catalysed by 6-phosphogluconate dehydrogenase: gndA (BAM5036_2140). Alternatively: 6-Phospho-D-gluconate + NAD+ <=> D-Ribulose 5-phosphate + CO2 + NADH + H+ (R10221, EC 1.1.1.343). Catalysed by 6-phosphogluconate dehydrogenase: gndA.
4. D-Ribulose 5-phosphate <=> D-Xylulose 5-phosphate (R01529, EC 5.1.3.1). Catalysed by ribulose-phosphate 3-epimerase: rpe (BAM5036_1498).
5. From the product of step 3: D-Ribulose 5-phosphate <=> D-Ribose 5-phosphate. D-Ribose 5-phosphate <=> D-Ribulose 5-phosphate (R01056, EC 5.3.1.6). Catalysed by ribose 5-phosphate isomerase B: ywlF (BAM5036_3338).
6. D-Ribose 5-phosphate + D-Xylulose 5-phosphate <=> Sedoheptulose 7-phosphate + D-Glyceraldehyde 3-phosphate. Sedoheptulose 7-phosphate + D-Glyceraldehyde 3-phosphate <=> D-Ribose 5-phosphate + D-Xylulose 5-phosphate (R01641, EC 2.2.1.1). Catalysed by transketolase: tkt (BAM5036_1708).
7. Sedoheptulose 7-phosphate + D-Glyceraldehyde 3-phosphate <=> D-Erythrose 4-phosphate + D-Fructose 6-phosphate (R08575, EC 2.2.1.2). Catalysed by transaldolase: ywjH (BAM5036_3357).
8. D-Erythrose 4-phosphate + D-Xylulose 5-phosphate <=> D-Fructose 6-phosphate + D-Glyceraldehyde 3-phosphate. D-Fructose 6-phosphate + D-Glyceraldehyde 3-phosphate <=> D-Erythrose 4-phosphate + D-Xylulose 5-phosphate (R01067, EC 2.2.1.1). Catalysed by transketolase: tkt.
9. D-Fructose 6-phosphate <=> alpha-D-Glucose 6-phosphate. alpha-D-Glucose 6-phosphate <=> D-Fructose 6-phosphate (R13199, EC 5.3.1.9). Catalysed by glucose-6-phosphate isomerase: pgi (BAM5036_2756).
10. alpha-D-Glucose 6-phosphate <=> beta-D-Glucose 6-phosphate (R02739, EC 5.3.1.9). Catalysed by glucose-6-phosphate isomerase: pgi.

## Glycolysis (Embden-Meyerhof pathway), glucose => pyruvate (module M00001, complete in this genome)
1. alpha-D-Glucose => alpha-D-Glucose 6-phosphate. ATP + alpha-D-Glucose <=> ADP + alpha-D-Glucose 6-phosphate (R01786, EC 2.7.1.2). Catalysed by glucokinase: glcK (BAM5036_2239).
2. alpha-D-Glucose 6-phosphate <=> D-Fructose 6-phosphate. Reaction R13199 (pgi), as in step 9 of module M00004.
3. D-Fructose 6-phosphate => D-Fructose 1,6-bisphosphate. ATP + D-Fructose 6-phosphate <=> ADP + D-Fructose 1,6-bisphosphate (R00756, EC 2.7.1.11). Catalysed by 6-phosphofructokinase 1: pfkA (BAM5036_2565).
4. D-Fructose 1,6-bisphosphate <=> Glycerone phosphate + D-Glyceraldehyde 3-phosphate (R01068, EC 4.1.2.13). Catalysed by fructose-bisphosphate aldolase, class II: fbaA (BAM5036_3358).
5. Glycerone phosphate <=> D-Glyceraldehyde 3-phosphate. D-Glyceraldehyde 3-phosphate <=> Glycerone phosphate (R01015, EC 5.3.1.1). Catalysed by triosephosphate isomerase (TIM): tpiA (BAM5036_3042).
6. D-Glyceraldehyde 3-phosphate <=> 3-Phospho-D-glyceroyl phosphate. D-Glyceraldehyde 3-phosphate + Orthophosphate + NAD+ <=> 3-Phospho-D-glyceroyl phosphate + NADH + H+ (R01061, EC 1.2.1.12, 1.2.1.59). Catalysed by glyceraldehyde 3-phosphate dehydrogenase (phosphorylating): gapA (BAM5036_3044); glyceraldehyde-3-phosphate dehydrogenase (NAD(P)+) (phosphorylating): gapB (BAM5036_2546). Alternatively: D-Glyceraldehyde 3-phosphate + Orthophosphate + NADP+ <=> 3-Phospho-D-glyceroyl phosphate + NADPH + H+ (R01063, EC 1.2.1.59). Catalysed by glyceraldehyde-3-phosphate dehydrogenase (NAD(P)+) (phosphorylating): gapB.
7. 3-Phospho-D-glyceroyl phosphate <=> 3-Phospho-D-glycerate. ATP + 3-Phospho-D-glycerate <=> ADP + 3-Phospho-D-glyceroyl phosphate (R01512, EC 2.7.2.3). Catalysed by phosphoglycerate kinase: pgk (BAM5036_3043).
8. 3-Phospho-D-glycerate <=> 2-Phospho-D-glycerate. 2-Phospho-D-glycerate <=> 3-Phospho-D-glycerate (R01518, EC 5.4.2.12). Catalysed by 2,3-bisphosphoglycerate-independent phosphoglycerate mutase: pgm (BAM5036_3041).
9. 2-Phospho-D-glycerate <=> Phosphoenolpyruvate. 2-Phospho-D-glycerate <=> Phosphoenolpyruvate + H2O (R00658, EC 4.2.1.11). Catalysed by enolase 1/2/3: eno (BAM5036_3040).
10. Phosphoenolpyruvate => Pyruvate. ATP + Pyruvate <=> ADP + Phosphoenolpyruvate (R00200, EC 2.7.1.40). Catalysed by pyruvate kinase: pyk (BAM5036_2564).

## Citrate cycle (TCA cycle, Krebs cycle) (module M00009, complete in this genome)
1. Acetyl-CoA + Oxaloacetate <=> Citrate. Citrate + CoA <=> Acetyl-CoA + H2O + Oxaloacetate (R00351, EC 2.3.3.1, 2.3.3.5). Catalysed by citrate synthase: citA (BAM5036_0872), mmgD (BAM5036_2165), citZ (BAM5036_2558).
2. Citrate => Isocitrate. Citrate <=> cis-Aconitate + H2O (R01325, EC 4.2.1.3). Catalysed by aconitate hydratase: citB (BAM5036_1719). Then: Isocitrate <=> cis-Aconitate + H2O (R01900, EC 4.2.1.3). Catalysed by aconitate hydratase: citB. Alternatively: Citrate <=> Isocitrate (R01324, EC 4.2.1.3). Catalysed by aconitate hydratase: citB.
3. Isocitrate => 2-Oxoglutarate. Isocitrate + NADP+ <=> Oxalosuccinate + NADPH + H+ (R01899, EC 1.1.1.42). Catalysed by isocitrate dehydrogenase: icd (BAM5036_2557). Then: Oxalosuccinate <=> 2-Oxoglutarate + CO2 (R00268, EC 1.1.1.42). Catalysed by isocitrate dehydrogenase: icd. Alternatively: Isocitrate + NADP+ <=> 2-Oxoglutarate + CO2 + NADPH + H+ (R00267, EC 1.1.1.42). Catalysed by isocitrate dehydrogenase: icd.
4. 2-Oxoglutarate + Enzyme N6-(lipoyl)lysine => [Dihydrolipoyllysine-residue succinyltransferase] S-succinyldihydrolipoyllysine. 2-Oxoglutarate + Thiamin diphosphate <=> 3-Carboxy-1-hydroxypropyl-ThPP + CO2 (R00621, EC 1.2.4.2). Catalysed by 2-oxoglutarate dehydrogenase E1 component: odhA (BAM5036_1844). Then: 3-Carboxy-1-hydroxypropyl-ThPP + Enzyme N6-(lipoyl)lysine <=> [Dihydrolipoyllysine-residue succinyltransferase] S-succinyldihydrolipoyllysine + Thiamin diphosphate (R03316, EC 1.2.4.2). Catalysed by 2-oxoglutarate dehydrogenase E1 component: odhA. Alternatively: 2-Oxoglutarate + Enzyme N6-(lipoyl)lysine <=> [Dihydrolipoyllysine-residue succinyltransferase] S-succinyldihydrolipoyllysine + CO2 (R01700, EC 1.2.4.2). Catalysed by 2-oxoglutarate dehydrogenase E1 component: odhA.
5. [Dihydrolipoyllysine-residue succinyltransferase] S-succinyldihydrolipoyllysine => Succinyl-CoA + Enzyme N6-(dihydrolipoyl)lysine. Succinyl-CoA + Enzyme N6-(dihydrolipoyl)lysine <=> CoA + [Dihydrolipoyllysine-residue succinyltransferase] S-succinyldihydrolipoyllysine (R02570, EC 2.3.1.61). Catalysed by 2-oxoglutarate dehydrogenase E2 component (dihydrolipoamide succinyltransferase): odhB (BAM5036_1843).
6. Enzyme N6-(dihydrolipoyl)lysine => Enzyme N6-(lipoyl)lysine. Enzyme N6-(dihydrolipoyl)lysine + NAD+ <=> Enzyme N6-(lipoyl)lysine + NADH + H+ (R07618, EC 1.8.1.4). Catalysed by dihydrolipoyl dehydrogenase: acoL (BAM5036_0744), pdhD (BAM5036_1383), lpdV (BAM5036_2157).
7. Succinyl-CoA <=> Succinate. ATP + Succinate + CoA <=> ADP + Orthophosphate + Succinyl-CoA (R00405, EC 6.2.1.5). Catalysed by succinyl-CoA synthetase alpha subunit: sucD (BAM5036_1530); succinyl-CoA synthetase beta subunit: sucC (BAM5036_1529).
8. Succinate <=> Fumarate. Quinone + Succinate <=> Hydroquinone + Fumarate (R02164, EC 1.3.5.1). Catalysed by succinate dehydrogenase flavoprotein subunit: sdhA (BAM5036_2491); succinate dehydrogenase iron-sulfur subunit: sdhB (BAM5036_2490); succinate dehydrogenase cytochrome b subunit: sdhC (BAM5036_2492).
9. Fumarate <=> (S)-Malate. (S)-Malate <=> Fumarate + H2O (R01082, EC 4.2.1.2). Catalysed by fumarate hydratase, class II: fumC (BAM5036_2928).
10. (S)-Malate <=> Oxaloacetate. (S)-Malate + NAD+ <=> Oxaloacetate + NADH + H+ (R00342, EC 1.1.1.37). Catalysed by malate dehydrogenase: mdh (BAM5036_2556).

## Methylcitrate cycle (module M00982, complete in this genome)
1. Oxaloacetate + Propanoyl-CoA <=> 2-Methylcitrate. 2-Methylcitrate + CoA <=> Propanoyl-CoA + Oxaloacetate + H2O (R00931, EC 2.3.3.5). Catalysed by 2-methylcitrate synthase: citZ.
2. 2-Methylcitrate => 2-Methyl-trans-aconitate. Reaction R11263. No gene is listed for this step.
3. 2-Methyl-trans-aconitate => (Z)-But-2-ene-1,2,3-tricarboxylate. Reaction R11264. No gene is listed for this step.
* Alternative to steps 2-3: 2-Methylcitrate => (Z)-But-2-ene-1,2,3-tricarboxylate. 2-Methylcitrate <=> (Z)-But-2-ene-1,2,3-tricarboxylate + H2O (R04424, EC 4.2.1.79). Catalysed by 2-methylcitrate dehydratase: prpD (BAM5036_2164).
4. (Z)-But-2-ene-1,2,3-tricarboxylate <=> (2S,3R)-3-Hydroxybutane-1,2,3-tricarboxylate. (2S,3R)-3-Hydroxybutane-1,2,3-tricarboxylate <=> (Z)-But-2-ene-1,2,3-tricarboxylate + H2O (R04425, EC 4.2.1.99). Catalysed by aconitate hydratase A / 2-methylisocitrate dehydratase: citB.
5. (2S,3R)-3-Hydroxybutane-1,2,3-tricarboxylate <=> Succinate. (2S,3R)-3-Hydroxybutane-1,2,3-tricarboxylate <=> Pyruvate + Succinate (R00409, EC 4.1.3.30). Catalysed by methylisocitrate lyase: prpB (BAM5036_2163).
6. Succinate <=> Fumarate. Reaction R02164 (sdhA, sdhB, sdhC), as in step 8 of module M00009.
7. Fumarate <=> (S)-Malate. Reaction R01082 (fumC), as in step 9 of module M00009.
8. (S)-Malate <=> Oxaloacetate. Reaction R00342 (mdh), as in step 10 of module M00009.

## Formaldehyde assimilation, ribulose monophosphate pathway (module M00345, complete in this genome)
1. D-Ribulose 5-phosphate + Formaldehyde <=> D-arabino-Hex-3-ulose 6-phosphate (R05338, EC 4.1.2.43). Catalysed by 3-hexulose-6-phosphate synthase: hxlA (BAM5036_0322).
2. D-arabino-Hex-3-ulose 6-phosphate <=> D-Fructose 6-phosphate (R05339, EC 5.3.1.27). Catalysed by 6-phospho-3-hexuloisomerase: hxlB (BAM5036_0321).
3. D-Fructose 6-phosphate => D-Fructose 1,6-bisphosphate. Reaction R00756 (pfkA), as in step 3 of module M00001.
4. D-Fructose 1,6-bisphosphate <=> D-Glyceraldehyde 3-phosphate. Reaction R01068 (fbaA), as in step 4 of module M00001.

## Glycine cleavage system (module M00621, complete in this genome)
1. Glycine + Lipoylprotein <=> [Protein]-S8-aminomethyldihydrolipoyllysine + CO2 (R03425, EC 1.4.4.2). Catalysed by glycine cleavage system P protein (glycine dehydrogenase) subunit 1: gcvPA (BAM5036_2210); glycine cleavage system P protein (glycine dehydrogenase) subunit 2: gcvPB (BAM5036_2209).
2. [Protein]-S8-aminomethyldihydrolipoyllysine + Tetrahydrofolate <=> Dihydrolipoylprotein + 5,10-Methylenetetrahydrofolate + Ammonia (R04125, EC 2.1.2.10). Catalysed by glycine cleavage system T protein (aminomethyltransferase): gcvT (BAM5036_2211).
3. Dihydrolipoylprotein => Lipoylprotein. Dihydrolipoylprotein + NAD+ <=> Lipoylprotein + NADH + H+ (R03815, EC 1.8.1.4). Catalysed by dihydrolipoyl dehydrogenase: acoL, pdhD, lpdV.
4. From the substrate of step 2: Glycine + Tetrahydrofolate => Ammonia + 5,10-Methylenetetrahydrofolate. Glycine + Tetrahydrofolate + NAD+ <=> 5,10-Methylenetetrahydrofolate + Ammonia + CO2 + NADH + H+ (R01221, EC 1.4.1.27). Catalysed by glycine cleavage system P protein (glycine dehydrogenase) subunit 1: gcvPA; glycine cleavage system P protein (glycine dehydrogenase) subunit 2: gcvPB; dihydrolipoyl dehydrogenase: acoL, pdhD, lpdV; glycine cleavage system T protein (aminomethyltransferase): gcvT; glycine cleavage system H protein: yusH (BAM5036_2903).

## Serine biosynthesis, glycerate-3P => serine (module M00020, complete in this genome)
1. 3-Phospho-D-glycerate => 3-Phosphonooxypyruvate. 3-Phospho-D-glycerate + NAD+ <=> 3-Phosphonooxypyruvate + NADH + H+ (R01513, EC 1.1.1.95). Catalysed by D-3-phosphoglycerate dehydrogenase / 2-oxoglutarate reductase: yoaD (BAM5036_1807), serA (BAM5036_2048).
2. 3-Phosphonooxypyruvate => O-Phospho-L-serine. O-Phospho-L-serine + 2-Oxoglutarate <=> 3-Phosphonooxypyruvate + L-Glutamate (R04173, EC 2.6.1.52). Catalysed by phosphoserine aminotransferase: serC (BAM5036_0929).
3. O-Phospho-L-serine => L-Serine. O-Phospho-L-serine + H2O <=> L-Serine + Orthophosphate (R00582, EC 3.1.3.3). Catalysed by phosphoserine phosphatase: ysaA (BAM5036_2538).

## Cysteine biosynthesis, serine => cysteine (module M00021, complete in this genome)
1. L-Serine => O-Acetyl-L-serine. L-Serine + Acetyl-CoA <=> O-Acetyl-L-serine + CoA (R00586, EC 2.3.1.30). Catalysed by serine O-acetyltransferase: cysE (BAM5036_0097).
2. O-Acetyl-L-serine + Hydrogen sulfide => L-Cysteine. O-Acetyl-L-serine + Hydrogen sulfide <=> L-Cysteine + Acetate (R00897, EC 2.5.1.47). Catalysed by cysteine synthase: cysK (BAM5036_0076), ytkP (BAM5036_2645).

## Phosphate acetyltransferase-acetate kinase pathway, acetyl-CoA => acetate (module M00579, complete in this genome)
1. Acetyl-CoA <=> Acetyl phosphate. Acetyl-CoA + Orthophosphate <=> CoA + Acetyl phosphate (R00230, EC 2.3.1.8). Catalysed by phosphate acetyltransferase: pta (BAM5036_3415).
2. Acetyl phosphate <=> Acetate. ATP + Acetate <=> ADP + Acetyl phosphate (R00315, EC 2.7.2.1). Catalysed by acetate kinase: ackA (BAM5036_2581).

## Reductive pentose phosphate cycle (Calvin cycle) (module M00165, partly present)
1. CO2 + D-Ribulose 1,5-bisphosphate => 3-Phospho-D-glycerate. Reaction R00024. No gene is listed for this step.
2. 3-Phospho-D-glycerate <=> 3-Phospho-D-glyceroyl phosphate. Reaction R01512 (pgk), as in step 7 of module M00001.
3. 3-Phospho-D-glyceroyl phosphate <=> D-Glyceraldehyde 3-phosphate. Reaction R01061 (gapA, gapB), as in step 6 of module M00001. Alternatively: Reaction R01063 (gapB), as in step 6 of module M00001.
4. D-Glyceraldehyde 3-phosphate <=> Glycerone phosphate. Reaction R01015 (tpiA), as in step 5 of module M00001.
5. D-Glyceraldehyde 3-phosphate + Glycerone phosphate <=> D-Fructose 1,6-bisphosphate. Reaction R01068 (fbaA), as in step 4 of module M00001.
6. D-Fructose 1,6-bisphosphate => D-Fructose 6-phosphate. D-Fructose 1,6-bisphosphate + H2O <=> D-Fructose 6-phosphate + Orthophosphate (R00762, EC 3.1.3.11). Catalysed by fructose-1,6-bisphosphatase II: ywjI (BAM5036_3355).
7. D-Fructose 6-phosphate + D-Glyceraldehyde 3-phosphate <=> D-Erythrose 4-phosphate + D-Xylulose 5-phosphate. Reaction R01067 (tkt), as in step 8 of module M00004.
8. D-Erythrose 4-phosphate + Glycerone phosphate => Sedoheptulose 1,7-bisphosphate. Sedoheptulose 1,7-bisphosphate <=> Glycerone phosphate + D-Erythrose 4-phosphate (R01829, EC 4.1.2.13). Catalysed by fructose-bisphosphate aldolase, class II: fbaA.
9. From the product of step 7: D-Erythrose 4-phosphate + D-Fructose 6-phosphate <=> Sedoheptulose 7-phosphate + D-Glyceraldehyde 3-phosphate. Reaction R08575 (ywjH), as in step 7 of module M00004.
10. From the product of step 8: Sedoheptulose 1,7-bisphosphate => Sedoheptulose 7-phosphate. Reaction R01845. No gene is listed for this step.
11. Sedoheptulose 7-phosphate + D-Glyceraldehyde 3-phosphate <=> D-Ribose 5-phosphate + D-Xylulose 5-phosphate. Reaction R01641 (tkt), as in step 6 of module M00004.
12. D-Ribose 5-phosphate <=> D-Ribulose 5-phosphate. Reaction R01056 (ywlF), as in step 5 of module M00004.
13. From the product of step 11: D-Xylulose 5-phosphate <=> D-Ribulose 5-phosphate. Reaction R01529 (rpe), as in step 4 of module M00004.
14. D-Ribulose 5-phosphate => D-Ribulose 1,5-bisphosphate. Reaction R01523. No gene is listed for this step.

## Semi-phosphorylative Entner-Doudoroff pathway, gluconate => glycerate-3P (module M00308, partly present)
1. D-Gluconic acid => 2-Dehydro-3-deoxy-D-gluconate. Reaction R01538. No gene is listed for this step.
2. 2-Dehydro-3-deoxy-D-gluconate => 2-Dehydro-3-deoxy-6-phospho-D-gluconate. ATP + 2-Dehydro-3-deoxy-D-gluconate <=> ADP + 2-Dehydro-3-deoxy-6-phospho-D-gluconate (R01541, EC 2.7.1.45). Catalysed by 2-dehydro-3-deoxygluconokinase: BAM5036_1734.
3. 2-Dehydro-3-deoxy-6-phospho-D-gluconate <=> D-Glyceraldehyde 3-phosphate + Pyruvate (R05605, EC 4.1.2.14). Catalysed by 2-dehydro-3-deoxyphosphogluconate aldolase / (4S)-4-hydroxy-2-oxoglutarate aldolase: kdgA (BAM5036_1736).
4. D-Glyceraldehyde 3-phosphate <=> 3-Phospho-D-glyceroyl phosphate. Reaction R01061 (gapA, gapB), as in step 6 of module M00001. Alternatively: Reaction R01063 (gapB), as in step 6 of module M00001.
5. 3-Phospho-D-glyceroyl phosphate <=> 3-Phospho-D-glycerate. Reaction R01512 (pgk), as in step 7 of module M00001.

## Further reactions
* Acetyl-CoA => Malonyl-CoA. ATP + Acetyl-CoA + HCO3- <=> ADP + Orthophosphate + Malonyl-CoA (R00742, EC 6.4.1.2). Catalysed by acetyl-CoA carboxylase, biotin carboxylase subunit: yngHA (BAM5036_1774), accC (BAM5036_2189); acetyl-CoA carboxylase carboxyl transferase subunit alpha: accA (BAM5036_2566); acetyl-CoA carboxylase carboxyl transferase subunit beta: accD (BAM5036_2567); acetyl-CoA carboxylase biotin carboxyl carrier protein: yngHB (BAM5036_1773), accB (BAM5036_2190).
* Propanoyl-CoA => (S)-Methylmalonyl-CoA. ATP + Propanoyl-CoA + HCO3- <=> ADP + Orthophosphate + (S)-Methylmalonyl-CoA (R01859, EC 6.4.1.3). Catalysed by propionyl-CoA carboxylase beta subunit: yqjD (BAM5036_2145).
* (S)-Methylmalonyl-CoA => (R)-Methylmalonyl-CoA. (R)-Methylmalonyl-CoA <=> (S)-Methylmalonyl-CoA (R02765, EC 5.1.99.1). Catalysed by methylmalonyl-CoA/ethylmalonyl-CoA epimerase: yqjC (BAM5036_2146).
* Crotonoyl-CoA <=> (S)-3-Hydroxybutanoyl-CoA. (S)-3-Hydroxybutanoyl-CoA <=> Crotonoyl-CoA + H2O (R03026, EC 4.2.1.150). Catalysed by short-chain-enoyl-CoA hydratase: yngF (BAM5036_1771).
* (S)-3-Hydroxybutanoyl-CoA <=> Acetoacetyl-CoA. (S)-3-Hydroxybutanoyl-CoA + NAD+ <=> Acetoacetyl-CoA + NADH + H+ (R01975, EC 1.1.1.35). Catalysed by 3-hydroxyacyl-CoA dehydrogenase: fadN (BAM5036_2907).
* Acetoacetyl-CoA <=> Acetyl-CoA. 2 Acetyl-CoA <=> CoA + Acetoacetyl-CoA (R00238, EC 2.3.1.9). Catalysed by acetyl-CoA C-acetyltransferase: yhfS (BAM5036_0956), mmgA (BAM5036_2168).
* (2S)-Ethylmalonyl-CoA <=> (2R)-Ethylmalonyl-CoA (R09979, EC 5.1.99.1). Catalysed by methylmalonyl-CoA/ethylmalonyl-CoA epimerase: yqjC.
* Pyruvate => Oxaloacetate. ATP + Pyruvate + HCO3- <=> ADP + Orthophosphate + Oxaloacetate (R00344, EC 6.4.1.1). Catalysed by pyruvate carboxylase: pycA (BAM5036_1408).
* Hydrogen peroxide => Oxygen. 2 Hydrogen peroxide <=> Oxygen + 2 H2O (R00009, EC 1.11.1.6). Catalysed by catalase: katA (BAM5036_0810), katX (BAM5036_3514), katE (BAM5036_3537).
* Glycine => L-Serine. 5,10-Methylenetetrahydrofolate + Glycine + H2O <=> Tetrahydrofolate + L-Serine (R00945, EC 2.1.2.1). Catalysed by glycine hydroxymethyltransferase: glyA (BAM5036_3336).
* (S)-Malate <=> Pyruvate. (S)-Malate + NAD+ <=> Pyruvate + CO2 + NADH + H+ (R00214, EC 1.1.1.38). Catalysed by malate dehydrogenase (oxaloacetate-decarboxylating): mleA (BAM5036_2093), ytsJ (BAM5036_2568), malS (BAM5036_2637), maeA (BAM5036_3351).
* Acetate => Acetyl-CoA. ATP + Acetate + CoA <=> AMP + Diphosphate + Acetyl-CoA (R00235, EC 6.2.1.1). Catalysed by acetyl-CoA synthetase: ytcI (BAM5036_2591), acsA (BAM5036_2618).
* 10-Formyltetrahydrofolate => 5,10-Methenyltetrahydrofolate. 5,10-Methenyltetrahydrofolate + H2O <=> 10-Formyltetrahydrofolate + H+ (R01655, EC 3.5.4.9). Catalysed by methylenetetrahydrofolate dehydrogenase (NADP+) / methenyltetrahydrofolate cyclohydrolase: folD (BAM5036_2186).
* 5,10-Methenyltetrahydrofolate => 5,10-Methylenetetrahydrofolate. 5,10-Methylenetetrahydrofolate + NADP+ <=> 5,10-Methenyltetrahydrofolate + NADPH (R01220, EC 1.5.1.5). Catalysed by methylenetetrahydrofolate dehydrogenase (NADP+) / methenyltetrahydrofolate cyclohydrolase: folD.
* 3-Oxopropanoate => Acetyl-CoA. 3-Oxopropanoate + CoA + NAD+ <=> Acetyl-CoA + CO2 + NADH + H+ (R00705, EC 1.2.1.18, 1.2.1.27). Catalysed by malonate-semialdehyde dehydrogenase (acetylating) / methylmalonate-semialdehyde dehydrogenase: mmsA (BAM5036_3598).
* 3-Oxopropanoate => Acetyl-CoA. 3-Oxopropanoate + CoA + NADP+ <=> Acetyl-CoA + CO2 + NADPH + H+ (R00706, EC 1.2.1.18). Catalysed by malonate-semialdehyde dehydrogenase (acetylating) / methylmalonate-semialdehyde dehydrogenase: mmsA.
* Oxaloacetate => Phosphoenolpyruvate. ATP + Oxaloacetate <=> ADP + Phosphoenolpyruvate + CO2 (R00341, EC 4.1.1.49). Catalysed by phosphoenolpyruvate carboxykinase (ATP): pckA (BAM5036_2692).
* D-Ribose 5-phosphate <=> 5-Phospho-alpha-D-ribose 1-diphosphate. ATP + D-Ribose 5-phosphate <=> AMP + 5-Phospho-alpha-D-ribose 1-diphosphate (R01049, EC 2.7.6.1). Catalysed by ribose-phosphate pyrophosphokinase: prs (BAM5036_0054).
* Pyruvate => Acetyl-CoA. Pyruvate + CoA + NAD+ <=> Acetyl-CoA + CO2 + NADH + H+ (R00209, EC 1.2.1.104). Catalysed by pyruvate dehydrogenase E1 component subunit alpha: pdhA (BAM5036_1380); pyruvate dehydrogenase E1 component subunit beta: pdhB (BAM5036_1381); dihydrolipoyl dehydrogenase: acoL, pdhD, lpdV; pyruvate dehydrogenase E2 component (dihydrolipoyllysine-residue acetyltransferase): acoC (BAM5036_0743), pdhC (BAM5036_1382).
* (S)-3-Hydroxybutanoyl-CoA <=> Acetoacetyl-CoA. (S)-3-Hydroxybutanoyl-CoA + NADP+ <=> Acetoacetyl-CoA + NADPH + H+ (R01976, EC 1.1.1.157). Catalysed by 3-hydroxybutyryl-CoA dehydrogenase: mmgB (BAM5036_2167).
* 2-Oxoglutarate => Succinyl-CoA. 2-Oxoglutarate + CoA + NAD+ <=> Succinyl-CoA + CO2 + NADH + H+ (R08549, EC 1.2.1.105). Catalysed by 2-oxoglutarate dehydrogenase E1 component: odhA; dihydrolipoyl dehydrogenase: acoL, pdhD, lpdV; 2-oxoglutarate dehydrogenase E2 component (dihydrolipoamide succinyltransferase): odhB.
* alpha-D-Glucose 6-phosphate <=> beta-D-Fructose 6-phosphate (R02740, EC 5.3.1.9). Catalysed by glucose-6-phosphate isomerase: pgi.
* L-Serine => Ammonia + Pyruvate. L-Serine <=> Pyruvate + Ammonia (R00220, EC 4.3.1.17, 4.3.1.19). Catalysed by L-serine dehydratase: sdaAB (BAM5036_1504), sdaAA (BAM5036_1505); threonine dehydratase: ilvA (BAM5036_1920).
* Formate => CO2. Formate + NAD+ <=> H+ + CO2 + NADH (R00519, EC 1.17.1.9). Catalysed by formate dehydrogenase major subunit: yjgC (BAM5036_1133), yrhE (BAM5036_2372).
* D-Gluconic acid => 6-Phospho-D-gluconate. ATP + D-Gluconic acid <=> ADP + 6-Phospho-D-gluconate (R01737, EC 2.7.1.12). Catalysed by gluconokinase: gntK (BAM5036_3058).
* Formaldehyde => Formate. S-(Hydroxymethyl)glutathione + NAD+ <=> S-Formylglutathione + NADH + H+ (R06983, EC 1.1.1.284). Catalysed by S-(hydroxymethyl)glutathione dehydrogenase / alcohol dehydrogenase: adhB (BAM5036_0315), adhB (BAM5036_0516).
* Links beta-D-Glucose and D-Glucono-1,5-lactone. beta-D-Glucose + NAD+ <=> D-Glucono-1,5-lactone + NADH + H+ (R01520, EC 1.1.1.47). Catalysed by glucose 1-dehydrogenase: ycdF (BAM5036_0264), gdh (BAM5036_0377).
* Links beta-D-Glucose and D-Glucono-1,5-lactone. beta-D-Glucose + NADP+ <=> D-Glucono-1,5-lactone + NADPH + H+ (R01521, EC 1.1.1.47). Catalysed by glucose 1-dehydrogenase: ycdF, gdh.

## Modules complete in this genome
* Serine biosynthesis, glycerate-3P => serine (M00020)
* Cysteine biosynthesis, serine => cysteine (M00021)
* Formaldehyde assimilation, ribulose monophosphate pathway (M00345)
* Citrate cycle, first carbon oxidation, oxaloacetate => 2-oxoglutarate (M00010)
* Citrate cycle, second carbon oxidation, 2-oxoglutarate => oxaloacetate (M00011)
* Glycolysis, core module involving three-carbon compounds (M00002)
* Pentose phosphate pathway (Pentose phosphate cycle) (M00004)
* PRPP biosynthesis, ribose-5P => PRPP (M00005)
* Pentose phosphate pathway, oxidative phase, glucose-6P => ribulose-5P (M00006)
* Glycolysis (Embden-Meyerhof pathway), glucose => pyruvate (M00001)
* Pentose phosphate pathway, non-oxidative phase, fructose-6P => ribose-5P (M00007)
* Citrate cycle (TCA cycle, Krebs cycle) (M00009)
* Glycine cleavage system (M00621)
* Phosphate acetyltransferase-acetate kinase pathway, acetyl-CoA => acetate (M00579)
* Pyruvate oxidation, pyruvate => acetyl-CoA (M00307)
* Methylcitrate cycle (M00982)
